methylaspartate cycle in Haemophilus parainfluenzae ATCC 33392
Subsystem of Generated by homology with MetaCyc database (JunGeng/Microbiota-D3), a genome-scale metabolic model of Haemophilus parainfluenzae ATCC 33392. It holds 3 reactions and 4 genes.

1. fumarase;fumarate hydratase;fumarase C;fumarase A;fumarase B (FUMHYDR-RXN), EC 4.2.1.2
   (S)-malate <-> fumarate + H2O  (system)
   Genes: fumC [WP_005695642.1]

2. succinyl-CoA synthetase (ADP-forming);succinate-CoA ligase;Succinyl-CoA ligase;succinyl-CoA ligase (SUCCCOASYN-RXN), EC 6.2.1.5
   ATP + coenzyme A + succinate <-> ADP + phosphate + succinyl-CoA  (system)
   Genes: sucC [WP_005695960.1] or sucD [WP_005695961.1]

3. malate dehydrogenase;malate dehydrogenase (NAD-linked);malate dehydrogenase (NAD) (MALATE-DEH-RXN), EC 1.1.1.37
   (S)-malate + NAD+ <-> NADH + oxaloacetate + H+  (system)
   Genes: mdh [WP_005695814.1]